De Novo Triacylglycerol Biosynthesis TG(20:0/8:0/a-21:0) (SMP0033911, PW034813)

Organism: Homo sapiens
Category: Metabolic

Summary
A triglyceride (TG, triacylglycerol, TAG, or triacylglyceride) is an ester derived from glycerol and three fatty acids. Triglycerides are the main constituents of body fat in humans and other animals, as well as vegetable fat. They are also present in the blood to enable the bidirectional transference of adipose fat and blood glucose from the liver, and are a major component of human skin oils. (Wikipedia) De novo biosynthesis of triglycerides is also known as the phosphatidic acid pathway, and it is mainly associated with the liver and adipose tissue. All membrane-localized enzymes are coloured dark green in the image. First, dihydroxyacetone phosphate (or glycerone phosphate) from glycolysis is used by the cytosolic enzyme glycerol-3-phosphate dehydrogenase [NAD(+)] to synthesize sn-glycerol 3-phosphate. Second, the mitochondrial outer membrane enzyme glycerol-3-phosphate acyltransferase esterifies an acyl-group to the sn-1 position of sn-glycerol 3-phosphate to form 1-acyl-sn-glycerol 3-phosphate (lysophosphatidic acid or LPA). The next three steps are localized to the endoplasmic reticulum membrane. The enzyme 1-acyl-sn-glycerol-3-phosphate acyltransferase converts LPA into phosphatidic acid (1,2-diacyl-sn-glycerol 3-phosphate) by esterifying an acyl-group to the sn-2 position of the glycerol backbone. Next, magnesium-dependent phosphatidate phosphatase catalyzes the conversion of phosphatidic acid into diacylglycerol. Last, the enzyme diacylglycerol O-acyltransferase synthesizes triacylglycerol from diacylglycerol and a fatty acyl-CoA.

Reactions and transport
1. NADH + Dihydroxyacetone phosphate + Hydrogen Ion => NAD + Glycerol 3-phosphate; catalyst: Glycerol-3-phosphate dehydrogenase [NAD(+)], cytoplasmic (GPD1)
2. Eicosanoyl-CoA + Glycerol 3-phosphate => Coenzyme A + LPA(20:0/0:0); catalyst: Glycerol-3-phosphate acyltransferase 1, mitochondrial (GPAM)
3. LPA(20:0/0:0) + Octanoyl-CoA => Coenzyme A + PA(20:0/8:0); catalyst: 1-acyl-sn-glycerol-3-phosphate acyltransferase alpha (AGPAT1)
4. Water + PA(20:0/8:0) => DG(20:0/8:0/0:0) + Phosphate; catalyst: Phosphatidate phosphatase LPIN1 (LPIN1)
5. Anteisoheneicosanoyl-CoA + DG(20:0/8:0/0:0) => Coenzyme A + TG(20:0/8:0/a-21:0); catalyst: Diacylglycerol O-acyltransferase 1 (DGAT1)

Linked pathways
Glycolysis via Dihydroxyacetone phosphate

Proteins
Glycerol-3-phosphate acyltransferase 1, mitochondrial (GPAM, Q9HCL2); Glycerol-3-phosphate dehydrogenase [NAD(+)], cytoplasmic (GPD1, P21695); 1-acyl-sn-glycerol-3-phosphate acyltransferase alpha (AGPAT1, Q99943); Diacylglycerol O-acyltransferase 1 (DGAT1, O75907); Phosphatidate phosphatase LPIN1 (LPIN1, Q14693)

Metabolites
Anteisoheneicosanoyl-CoA; Coenzyme A; DG(20:0/8:0/0:0); Dihydroxyacetone phosphate; Eicosanoyl-CoA; Glycerol 3-phosphate; Hydrogen Ion; LPA(20:0/0:0); NAD; NADH; Octanoyl-CoA; PA(20:0/8:0); Phosphate; TG(20:0/8:0/a-21:0); Water

References
PMID 18238778, PMID 21873652, PMID 16214399, PMID 8944226, PMID 24549054, PMID 7772607, PMID 14702039, PMID 17974005